Coprococcus_catus_GD7_fna_assembly_RAST_fbamodel_SEED_model (hzauzqy/Exogenous-Nutrients): Starch and sucrose metabolism
Organism: Pseudocoprococcus catus
5 reactions and 5 genes.
The model file names no subsystems; reactions are grouped by the subsystem or pathway that their identifiers have in BiGG, VMH, KEGG or MetaCyc, so a group may be only a fragment of its pathway.

- ATP + Glucose-1-phosphate -> PPi + ADPglucose in the cytosol_0. ATP alpha D glucose 1 phosphate adenylyltransferase (EC 2.7.7.27), encoded by COBRAProtein305 [Coprococcus_catus_GD7.fna_assembly.RAST.CDS.1573] or COBRAProtein304 [Coprococcus_catus_GD7.fna_assembly.RAST.CDS.1572].
- Phosphate + Maltose <-> D-Glucose + beta-D-Glucose 1-phosphate in the cytosol_0. Maltose phosphate 1 beta D glucosyltransferase (EC 2.4.1.8), encoded by COBRAProtein263 [Coprococcus_catus_GD7.fna_assembly.RAST.CDS.2874].
- Maltotetraose + Maltose <-> D-Glucose + Maltopentaose in the cytosol_0. Amylomaltase (maltotetraose) (EC 2.4.1.25, 2.4.1.8, 3.2.1.20), encoded by COBRAProtein266 [Coprococcus_catus_GD7.fna_assembly.RAST.CDS.1299] or COBRAProtein267 [Coprococcus_catus_GD7.fna_assembly.RAST.CDS.815].
- Maltopentaose + Maltose <-> D-Glucose + Maltohexaose in the cytosol_0. Amylomaltase (maltopentaose) (EC 2.4.1.25, 2.4.1.8, 3.2.1.20), encoded by COBRAProtein266 [Coprococcus_catus_GD7.fna_assembly.RAST.CDS.1299] or COBRAProtein267 [Coprococcus_catus_GD7.fna_assembly.RAST.CDS.815].
- Maltose + Amylotriose <-> D-Glucose + Maltotetraose in the cytosol_0. Amylomaltase (maltotriose) (EC 2.4.1.25, 2.4.1.8, 3.2.1.20), encoded by COBRAProtein267 [Coprococcus_catus_GD7.fna_assembly.RAST.CDS.815] or COBRAProtein266 [Coprococcus_catus_GD7.fna_assembly.RAST.CDS.1299].